Pathway: Oxidative phosphorylation - Burkholderia cepacia GG4
KEGG pathway bct00190
Organism: Burkholderia cepacia GG4 (Prokaryotes > Bacteria > Betaproteobacteria > Burkholderia)
Genes are placed on KEGG's reference pathway by orthology. The organism may not use every step.
Class: Metabolism > Energy metabolism

Reactions:
Succinate + Quinone => Fumarate + Hydroquinone. Quinone + Succinate <=> Hydroquinone + Fumarate (R02164, EC 1.3.5.1). Catalysed by succinate dehydrogenase flavoprotein subunit: GEM_4818; succinate dehydrogenase iron-sulfur subunit: GEM_4817; succinate dehydrogenase cytochrome b subunit: GEM_4820; succinate dehydrogenase membrane anchor subunit: GEM_4819.
Ubiquinone + NADH + H+ => Ubiquinol + NAD+. Ubiquinone + NADH + H+ + 4 H+ <=> Ubiquinol + NAD+ + 4 H+ (R11945, EC 7.1.1.2). Catalysed by NADH-quinone oxidoreductase subunit A: GEM_1162; NADH-quinone oxidoreductase subunit B: GEM_1163; NADH-quinone oxidoreductase subunit C: GEM_1164; NADH-quinone oxidoreductase subunit D: GEM_1165; NADH-quinone oxidoreductase subunit E: GEM_1166; NADH-quinone oxidoreductase subunit F: GEM_1167; NADH-quinone oxidoreductase subunit G: GEM_1168; NADH-quinone oxidoreductase subunit H: GEM_1169; NADH-quinone oxidoreductase subunit I: GEM_1170; NADH-quinone oxidoreductase subunit J: GEM_1171; NADH-quinone oxidoreductase subunit K: GEM_1172; NADH-quinone oxidoreductase subunit L: GEM_1173; NADH-quinone oxidoreductase subunit M: GEM_1174, GEM_1358; NADH-quinone oxidoreductase subunit N: GEM_1175.

Other genes on the map:
GEM_3722: FAD-dependent pyridine nucleotide-disulfide oxidoreductase [K03885; EC 1.6.5.9]
GEM_4877: NADH dehydrogenase [K03885; EC 1.6.5.9]
GEM_5424: FAD-dependent pyridine nucleotide-disulfide oxidoreductase [K03885; EC 1.6.5.9]
GEM_3081: ubiquinol-cytochrome c reductase, iron-sulfur subunit [K00411; EC 7.1.1.8]
GEM_3080: cytochrome b/b6 domain-containing protein [K00412]
GEM_3079: cytochrome c1 [K00413]
GEM_0602: protoheme IX farnesyltransferase [K02257; EC 2.5.1.141]
GEM_0727: cytochrome C oxidase subunit IV [K02300]
GEM_1362: cytochrome C oxidase subunit IV [K02300]
GEM_0597: putative cytochrome c oxidase subunit III [K02276; EC 7.1.1.9]
GEM_0593: cytochrome-c oxidase [K02274; EC 7.1.1.9]
GEM_0592: cytochrome c oxidase subunit II [K02275; EC 7.1.1.9]
GEM_0595: cytochrome C oxidase assembly protein [K02258]
GEM_0601: cytochrome oxidase assembly [K02259; EC 1.17.99.9]
GEM_0726: cytochrome c oxidase subunit III [K02299]
GEM_1361: cytochrome o ubiquinol oxidase, subunit III [K02299]
GEM_0725: cytochrome-c oxidase [K02298; EC 7.1.1.3]
GEM_1360: cytochrome o ubiquinol oxidase, subunit I [K02298; EC 7.1.1.3]
GEM_0724: ubiquinol oxidase subunit II [K02297; EC 7.1.1.3]
GEM_1359: cytochrome o ubiquinol oxidase subunit II [K02297; EC 7.1.1.3]
GEM_0622: cytochrome bd ubiquinol oxidase subunit I [K00425; EC 7.1.1.7]
GEM_4957: ubiquinol oxidase subunit I, cyanide insensitive [K00425; EC 7.1.1.7]
GEM_5727: cytochrome bd ubiquinol oxidase subunit I [K00425; EC 7.1.1.7]
GEM_0621: cytochrome d ubiquinol oxidase subunit II [K00426; EC 7.1.1.7]
GEM_4958: cytochrome d ubiquinol oxidase subunit II [K00426; EC 7.1.1.7]
GEM_5726: cytochrome d ubiquinol oxidase, subunit II [K00426; EC 7.1.1.7]
GEM_0620: Cyd operon protein YbgT [K00424; EC 7.1.1.7]
GEM_1691: cyd operon protein YbgT [K00424; EC 7.1.1.7]
GEM_0200: cytochrome c, class I [K08738]
GEM_0965: class I cytochrome c [K08738]
GEM_0099: F0F1 ATP synthase subunit alpha [K02111; EC 7.1.2.2, 7.2.2.1]
GEM_0101: F0F1 ATP synthase subunit beta [K02112; EC 7.1.2.2, 7.2.2.1]
GEM_0100: F0F1 ATP synthase subunit gamma [K02115]
GEM_3606: ATP synthase F1 subunit gamma [K02115]
GEM_4899: F0F1 ATP synthase subunit gamma [K02115]
GEM_0098: F0F1 ATP synthase subunit delta [K02113]
GEM_0102: AtpC protein [K02114]
GEM_3605: ATP synthase F1 subunit epsilon [K02114]
GEM_0095: F0F1 ATP synthase subunit A [K02108]
GEM_0097: F0F1 ATP synthase subunit B [K02109]
GEM_0096: ATP synthase C chain [K02110]
GEM_1013: Inorganic diphosphatase [K01507; EC 3.6.1.1]
GEM_2147: Polyphosphate kinase [K00937; EC 2.7.4.1]
GEM_4436: putative polyphosphate kinase [K22468; EC 2.7.4.34]

Compounds on the reference map, across all species:
H2O; ATP; NAD+; NADH; Oxygen; ADP; Orthophosphate; Diphosphate; Succinate; H+; Fumarate; Triphosphate

Modules complete in this genome:
Cytochrome bd ubiquinol oxidase (M00153)
NADH:quinone oxidoreductase, prokaryotes (M00144)
Succinate dehydrogenase, prokaryotes (M00149)
Cytochrome bc1 complex respiratory unit (M00151)
Cytochrome c oxidase, prokaryotes (M00155)
Cytochrome o ubiquinol oxidase (M00417)
F-type ATPase, prokaryotes and chloroplasts (M00157)
